Drug metabolism - cytochrome P450 in Staphylococcus aureus subsp. aureus NCTC 8325
Subsystem of 93061.132 (emmamglass/PATHGENN), a genome-scale metabolic model of Staphylococcus aureus subsp. aureus NCTC 8325. It holds 4 reactions and 5 genes.
The model file names no subsystems; reactions are grouped by the subsystem or pathway that their identifiers have in BiGG, VMH, KEGG or MetaCyc, so a group may be only a fragment of its pathway.
The model names genes by KEGG entries, such as sas:SAS0873. These are probably homologs, not this organism's own genes.

1. 4-Glutathionyl Cyclophosphamide Hydrolase, EC 2.5.1.18
   Aldophosphamide + GSH <=> 4-Glutathionyl cyclophosphamide + H2O  (cytosol)
   Genes: sas:SAS0873 or abs:AZOBR_p1130155

2. 2-phenyl-1,3-propanediol monocarbamate:NAD+ oxidoreductase, EC 1.1.1.1
   2-Phenyl-1,3-propanediol monocarbamate + NAD <=> 3-Carbamoyl-2-phenylpropionaldehyde + NADH + H+  (cytosol)
   Genes: reh:H16_B1699 or sah:SaurJH1_0643 or ene:ENT_01630

3. 4-hydroxy-5-phenyltetrahydro-1,3-oxazin-2-one:NAD+ oxidoreductase, EC 1.1.1.1
   4-Hydroxy-5-phenyltetrahydro-1,3-oxazin-2-one + NAD => 5-Phenyl-1,3-oxazinane-2,4-dione + NADH + H+  (cytosol)
   Genes: reh:H16_B1699 or sah:SaurJH1_0643 or ene:ENT_01630

4. alcophosphamide:NAD+ oxidoreductase, EC 1.1.1.1
   NADH + H+ + Aldophosphamide <=> Alcophosphamide + NAD  (cytosol)
   Genes: reh:H16_B1699 or sah:SaurJH1_0643 or ene:ENT_01630

Genes: sas:SAS0873, abs:AZOBR_p1130155, reh:H16_B1699, sah:SaurJH1_0643, ene:ENT_01630